One subsystem of Gut microbiome atlas model msp_0222, a genome-scale metabolic model of [Clostridium] sp. CAG:354 28 25 (metagenomic species pangenome msp_0222): 9 reactions.
The model file names no subsystems; reactions are grouped by the subsystem or pathway that their identifiers have in BiGG, VMH, KEGG or MetaCyc, so a group may be only a fragment of its pathway.

1. L-Histidine:beta-alanine ligase (AMP-forming), EC 6.3.2.11
   ATP + beta-Alanine + L-Histidine -> PPi + AMP + Carnosine  (cytosol)

2. L-Histidine ammonia-lyase, EC 4.3.1.3
   L-Histidine <-> NH3 + Urocanate  (cytosol)

3. L-Histidinol-phosphate phosphohydrolase, EC 3.1.3.15
   H2O + L-histidinol-phosphate -> Phosphate + H+ + L-Histidinol  (cytosol)

4. 5-Amino-2-oxopentanoate:2-oxoglutarate aminotransferase, EC 2.6.1.9
   2-Oxoglutarate + L-histidinol-phosphate <-> L-Glutamate + imidazole acetol-phosphate  (cytosol)

5. N(pai)-Methyl-L-histidine:beta-alanine ligase (AMP-forming), EC 3.4.13.20, 6.3.2.11
   ATP + beta-Alanine + 1-Methylhistidine -> PPi + AMP + Anserine  (cytosol)

6. Phosphoribosyl-ATP pyrophosphohydrolase, EC 3.6.1.31
   H2O + Phosphoribosyl-ATP -> PPi + Phosphoribosyl-AMP  (cytosol)

7. 1-(5-phospho-D-ribosyl)-AMP 1,6-hydrolase, EC 3.5.4.19
   H2O + Phosphoribosyl-AMP <-> phosphoribosylformiminoaicar-phosphate  (cytosol)

8. Imidazole-glycerol-3-phosphate synthase, EC 2.4.2.-, 4.1.3.-, 4.3.2.10
   L-Glutamine + phosphoribulosylformimino-AICAR-phosphate -> L-Glutamate + H+ + D-erythro-imidazol-glycerol-phosphate + AICAR  (cytosol)

9. D-erythro-1-(Imidazol-4-yl)glycerol 3-phosphate hydro-lyase, EC 4.2.1.19
   D-erythro-imidazol-glycerol-phosphate -> H2O + imidazole acetol-phosphate  (cytosol)

Subsystem: Histidine metabolism